A KEGG organism pathway
Organism: Geobacillus sp. JS12 (Prokaryotes > Bacteria > Bacilli > Geobacillus)
Derived from the reference map by orthology, which does not show that the pathway is active here.

Reaction sequence 1 (genes listed for only part of it):
1. Phosphatidate => CDP-diacylglycerol. CTP + Phosphatidate <=> Diphosphate + CDP-diacylglycerol (R01799, EC 2.7.7.41). Catalysed by phosphatidate cytidylyltransferase: A0V43_03410.
2. CDP-diacylglycerol => Phosphatidylserine. Reaction R01800. No gene is listed for this step.
3. Phosphatidylserine => Phosphatidylethanolamine. Phosphatidylserine <=> Phosphatidylethanolamine + CO2 (R02055, EC 4.1.1.65). Catalysed by phosphatidylserine decarboxylase: A0V43_10525.

Further reactions:
  1,2-Diacyl-sn-glycerol => Phosphatidate. ATP + 1,2-Diacyl-sn-glycerol <=> ADP + Phosphatidate (R02240, EC 2.7.1.107). Catalysed by diacylglycerol kinase (ATP): A0V43_17555.
  sn-Glycero-3-phosphocholine => sn-Glycerol 3-phosphate + Choline. sn-Glycero-3-phosphocholine + H2O <=> Choline + sn-Glycerol 3-phosphate (R01030, EC 3.1.4.46). Catalysed by glycerophosphoryl diester phosphodiesterase: A0V43_06385, A0V43_09805.
  sn-Glycerol 3-phosphate <=> Glycerone phosphate. sn-Glycerol 3-phosphate + NAD+ <=> Glycerone phosphate + NADH + H+ (R00842, EC 1.1.1.94). Catalysed by glycerol-3-phosphate dehydrogenase (NAD(P)+): gpsA (A0V43_09075).
  1-Acyl-sn-glycerol 3-phosphate => Phosphatidate. Phosphatidate + CoA <=> 1-Acyl-sn-glycerol 3-phosphate + Acyl-CoA (R02241, EC 2.3.1.51). Catalysed by 1-acyl-sn-glycerol-3-phosphate acyltransferase: A0V43_09105.
  Glycerone phosphate => sn-Glycerol 1-phosphate. sn-Glycerol 1-phosphate + NAD+ <=> Glycerone phosphate + NADH + H+ (R05679, EC 1.1.1.261). Catalysed by glycerol-1-phosphate dehydrogenase [NAD(P)+]: A0V43_06860.
  sn-Glycerol 1-phosphate => Heptaprenylglyceryl phosphate. sn-Glycerol 1-phosphate + all-trans-Heptaprenyl diphosphate <=> Heptaprenylglyceryl phosphate + Diphosphate (R12699, EC 2.5.1.-). Catalysed by heptaprenylglyceryl phosphate synthase: A0V43_17205.
  Heptaprenylglycerol => Diacetylheptaprenylglycerol. Heptaprenylglycerol + 2 Acetyl-CoA <=> Diacetylheptaprenylglycerol + 2 CoA (R12701, EC 2.3.1.-). Catalysed by heptaprenylglycerol acetyltransferase: A0V43_13290.
  Glycerone phosphate => sn-Glycerol 1-phosphate. sn-Glycerol 1-phosphate + NADP+ <=> Glycerone phosphate + NADPH + H+ (R05680, EC 1.1.1.261). Catalysed by glycerol-1-phosphate dehydrogenase [NAD(P)+]: A0V43_06860.
  sn-Glycerol 3-phosphate <=> Glycerone phosphate. sn-Glycerol 3-phosphate + NADP+ <=> Glycerone phosphate + NADPH + H+ (R00844, EC 1.1.1.94). Catalysed by glycerol-3-phosphate dehydrogenase (NAD(P)+): gpsA.
  sn-Glycerol 3-phosphate <=> Glycerone phosphate. sn-Glycerol 3-phosphate + FAD <=> Glycerone phosphate + FADH2 (R00848, EC 1.1.5.3). Catalysed by glycerol-3-phosphate dehydrogenase: A0V43_08760.
  Ethanolamine <=> Acetaldehyde. Ethanolamine <=> Acetaldehyde + Ammonia (R00749, EC 4.3.1.7). Catalysed by ethanolamine ammonia-lyase small subunit: A0V43_07700; ethanolamine utilization protein EutA: A0V43_07710.
  sn-Glycero-3-phosphoethanolamine => Ethanolamine + sn-Glycerol 3-phosphate. sn-Glycero-3-phosphoethanolamine + H2O <=> Ethanolamine + sn-Glycerol 3-phosphate (R01470, EC 3.1.4.46). Catalysed by glycerophosphoryl diester phosphodiesterase: A0V43_06385, A0V43_09805.
  CDP-diacylglycerol => Phosphatidylglycerophosphate. CDP-diacylglycerol + sn-Glycerol 3-phosphate <=> CMP + Phosphatidylglycerophosphate (R01801, EC 2.7.8.5). Catalysed by CDP-diacylglycerol---glycerol-3-phosphate 3-phosphatidyltransferase: A0V43_03605.
  Phosphatidylglycerol => Cardiolipin. 2 Phosphatidylglycerol <=> Cardiolipin + Glycerol (R07390, EC 2.7.8.-). Catalysed by cardiolipin synthase A/B: A0V43_01520, A0V43_14670.

Other genes on the map:
  A0V43_01925: diacylglycerol kinase

Name of this pathway: Glycerophospholipid metabolism - Geobacillus sp. JS12
KEGG pathway gej00564
Class: Metabolism > Lipid metabolism
